Phenylalanine metabolism in Shewanella baltica BA175
Subsystem of Path2Models BMID000000142192, a genome-scale metabolic model of Shewanella baltica BA175. It holds 11 reactions and 9 genes.
The model assigns no subsystems; reactions are grouped by the KEGG pathway of their KEGG reaction, so a group may be only a fragment of its pathway. Arrows are two-way because the pipeline did not curate directions.

1. L-Phenylalanine:2-oxoglutarate aminotransferase, EC 2.6.1.1, 2.6.1.24, 2.6.1.42, 2.6.1.5, 2.6.1.57, 2.6.1.58, 2.6.1.60, 2.6.1.7, 2.6.1.9
   2-oxoglutarate + L-phenylalanine <=> keto-phenylpyruvate + L-glutamate  (intracellular)
   Genes: Sbal175_2263 or Sbal175_1951

2. Phenylpyruvate:oxygen oxidoreductase (hydroxylating,decarboxylating), EC 1.13.11.27
   CO(2) + (2-hydroxyphenyl)acetate <=> keto-phenylpyruvate + dioxygen  (intracellular)
   Genes: Sbal175_1714

3. L-Phenylalanine,tetrahydrobiopterin:oxygen oxidoreductase (4-hydroxylating), EC 1.14.16.1
   5,6,7,8-tetrahydrobiopterin + dioxygen + L-phenylalanine <=> H2O + D-erythro-7,8-dihydrobiopterin + L-tyrosine zwitterion  (intracellular)
   Genes: Sbal175_2849

4. L-Phenylalanine:oxygen 2-oxidoreductase (decarboxylating), EC 1.11.1.21, 1.11.1.7
   dioxygen + L-phenylalanine <=> CO(2) + 2-phenylacetamide  (intracellular)
   Genes: Sbal175_3395

5. 2-phenylacetamide amidohydrolase, EC 3.5.1.4
   H(+) + H2O + 2-phenylacetamide <=> H(+) + NH4(+) + phenylacetate  (intracellular)
   Genes: Sbal175_1221

6. L-phenylalanine:NAD+ oxidoreductase (deaminating), EC 1.4.1.20, 1.4.1.9
   H2O + NAD(+) + L-phenylalanine <=> H(+) + NADH(2-) + NH4(+) + keto-phenylpyruvate  (intracellular)
   Genes: Sbal175_1951 or Sbal175_2263

7. acetaldehyde:NAD+ oxidoreductase (CoA-acetylating), EC 1.2.1.10
   H(+) + NADH(2-) + acetyl-CoA(4-) <=> CoA + acetaldehyde + NAD(+)  (intracellular)
   Genes: Sbal175_2431

8. (S)-3-hydroxyacyl-CoA:NAD+ oxidoreductase, EC 1.1.1.157, 1.1.1.35
   H(+) + NADH(2-) + 3-oxoadipyl-CoA(5-) <=> 3-hydroxyadipyl-CoA + NAD(+)  (intracellular)
   Genes: Sbal175_0020 or Sbal175_1592

9. (3S)-3-hydroxyacyl-CoA hydro-lyase, EC 4.2.1.17
   H2O + 2,3-didehydroadipoyl-CoA <=> 3-hydroxyadipyl-CoA  (intracellular)
   Genes: Sbal175_0020 or Sbal175_1592

10. L-Phenylalanine:oxygen oxidoreductase (deaminating), EC 1.4.3.2
   H2O + dioxygen + L-phenylalanine <=> NH4(+) + keto-phenylpyruvate + hydrogen peroxide  (intracellular)
   Genes: Sbal175_1951 or Sbal175_2263

11. L-phenylalanine:pyruvate aminotransferase, EC 2.6.1.58
   pyruvate + L-phenylalanine <=> keto-phenylpyruvate + L-alanine zwitterion  (intracellular)
   Genes: Sbal175_1951 or Sbal175_2263

Genes: Sbal175_1714, Sbal175_2263, Sbal175_1951, Sbal175_1221, Sbal175_2849, Sbal175_3395, Sbal175_2431, Sbal175_0020, Sbal175_1592